One subsystem of 1496.5984.PATRIC.KEGGprot.bhi (csbl/cdifficile_diet_interactions), a genome-scale metabolic model of an organism or community that the file does not name: 14 reactions and 21 genes.
The model file names no subsystems; reactions are grouped by the subsystem or pathway that their identifiers have in BiGG, VMH, KEGG or MetaCyc, so a group may be only a fragment of its pathway.
Gene identifiers with a prefix, such as cdc:CD196_1419, appear to be sequence matches in KEGG and can belong to other species.

1. Phosphoribosyladenosine Triphosphate:Pyrophosphate Phosphoribosyltransferase, EC 2.4.2.17
   ATP + PRPP → Phosphoribosyl-ATP + PPi + H+  (cytosol)
   Genes: cdc:CD196_1419 or cdf:CD630_15480

2. Phosphoribosyl-Atp Pyrophosphatase, EC 3.6.1.31
   H2O + Phosphoribosyl-ATP → Phosphoribosyl-AMP + PPi + 2 H+  (cytosol)
   Genes: cdf:CD630_15540

3. 1-(5-phospho-D-ribosyl)-AMP 1,6-hydrolase, EC 3.5.4.19
   H2O + Phosphoribosyl-AMP ⇌ phosphoribosylformiminoaicar-phosphate  (cytosol)
   Genes: cdf:CD630_15540

4. 1-(5-Phosphoribosyl)-5-[(5-Phosphoribosylamino)Methylideneamino]Imidazole-4-Carboxamide Ketol-Isomerase, EC 5.3.1.16
   phosphoribosylformiminoaicar-phosphate ⇌ phosphoribulosylformimino-AICAR-phosphate  (cytosol)
   Genes: cdf:CD630_15520

5. GLUTAMIDOTRANS-RXN, EC 2.4.2.-, 4.1.3.-, 4.3.2.10
   phosphoribulosylformimino-AICAR-phosphate + L-Glutamine → D-erythro-imidazol-glycerol-phosphate + L-Glutamate + H+ + AICAR  (cytosol)
   Genes: cdf:CD630_15530 or cdf:CD630_15510

6. 5-Amino-2-oxopentanoate:2-oxoglutarate aminotransferase, EC 2.6.1.9
   imidazole acetol-phosphate + L-Glutamate ⇌ 2-Oxoglutarate + L-histidinol-phosphate  (cytosol)
   Genes: cdf:CD630_22000 or cdf:CD630_15490 or tep:TepRe1_2041

7. HISTIDPHOS-RXN, EC 3.1.3.15
   L-histidinol-phosphate + H2O → L-Histidinol + Phosphate  (cytosol)
   Genes: pste:PSTEL_21570 or ert:EUR_24750 or cdf:CD630_10690 or meku:HUW50_06775 or cdf:CD630_07370 or cdf:CD630_21910

8. Histidinol dehydrogenase, EC 1.1.1.23
   NAD + L-Histidinol ⇌ NADH + H+ + L-Histidinal  (cytosol)
   Genes: cdf:CD630_15820

9. Histidinal dehydrogenase, EC 1.1.1.23
   L-Histidinal + H2O + NAD ⇌ L-Histidine + NADH + 2 H+  (cytosol)
   Genes: cdf:CD630_15820

10. 5-Formiminotetrahydrofolate:L-glutamate N-formiminotransferase, EC 2.1.2.5
   5-Formiminotetrahydrofolate + L-Glutamate ⇌ N-Formimino-L-glutamate + Tetrahydrofolate  (cytosol)
   Genes: bbau:AEM51_01765

11. D-erythro-1-(Imidazol-4-yl)glycerol 3-phosphate hydro-lyase, EC 4.2.1.19
   D-erythro-imidazol-glycerol-phosphate → H2O + imidazole acetol-phosphate  (cytosol)
   Genes: cdf:CD630_15500

12. 4-imidazolone-5-propanoate amidohydrolase, EC 3.5.2.7
   4-Imidazolone-5-propanoate + H2O → N-Formimino-L-glutamate  (cytosol)
   Genes: abi:Aboo_1291 or tpk:JO40_03860

13. Imidazole acetaldehyde:NAD+ oxidoreductase, EC 1.2.1.3
   Imidazole acetaldehyde + H2O + NAD ⇌ 4-Imidazoleacetate + NADH + 2 H+  (cytosol)
   Genes: cdf:CD630_22060

14. 4,5-Dihydro-4-oxo-5-imidazolepropanoate hydro-lyase, EC 4.2.1.49
   4-Imidazolone-5-propanoate ⇌ H2O + Urocanate  (cytosol)

Genes: cdc:CD196_1419, cdf:CD630_15480, pste:PSTEL_21570, ert:EUR_24750, cdf:CD630_10690, meku:HUW50_06775, cdf:CD630_07370, cdf:CD630_21910, cdf:CD630_22000, cdf:CD630_15490, tep:TepRe1_2041, cdf:CD630_15820, bbau:AEM51_01765, abi:Aboo_1291, tpk:JO40_03860, cdf:CD630_15530, cdf:CD630_15510, cdf:CD630_15520, cdf:CD630_15500, cdf:CD630_15540, cdf:CD630_22060

Subsystem: Histidine metabolism